Ubiquinone and other terpenoid-quinone biosynthesis in Sulfurospirillum cavolei
Subsystem of KBase model GCF_001548055.1, a genome-scale metabolic model of Sulfurospirillum cavolei. It holds 12 reactions and 4 genes.
The model file names no subsystems; reactions are grouped by the subsystem or pathway that their identifiers have in BiGG, VMH, KEGG or MetaCyc, so a group may be only a fragment of its pathway.

1. L-Tyrosine:2-oxoglutarate aminotransferase (rxn00527_c0), EC 2.6.1.1, 2.6.1.5, 2.6.1.57
   2-Oxoglutarate + L-Tyrosine <-> L-Glutamate + p-hydroxyphenylpyruvate  (cytosol)
   Genes: (UCH003_RS12865 and UCH003_RS06230) or UCH003_RS12645

2. rxn03397_c0, EC 2.1.1.201
   S-Adenosyl-L-methionine + 2-Octaprenyl-6-methoxy-1,4-benzoquinone -> S-Adenosyl-homocysteine + H+ + 2-Octaprenyl-3-methyl-6-methoxy-1,4-benzoquinone  (cytosol)

3. 2-Octaprenyl-3-methyl-6-methoxy-1,4-benzoquinone ,NADPH2:oxygen oxidoreductase (rxn04139_c0), EC 1.14.13.-
   NADPH + O2 + H+ + 2-Octaprenyl-3-methyl-6-methoxy-1,4-benzoquinone -> H2O + NADP + 2-Octaprenyl-3-methyl-5-hydroxy-6-methoxy-1,4-benzoquinone  (cytosol)

4. 3-demethylubiquinone-9 3-o-methyltransferase (rxn11946_c0), EC 2.1.1.64
   S-Adenosyl-L-methionine + 2-Octaprenyl-3-methyl-5-hydroxy-6-methoxy-1,4-benzoquinone -> S-Adenosyl-homocysteine + H+ + Ubiquinone-8  (cytosol)

5. Chorismate hydroxymutase (rxn01258_c0), EC 5.4.4.2, 5.4.99.6
   Chorismate -> Isochorismate  (cytosol)

6. (1R,6R)-6-hydroxy-2-succinylcyclohexa-2,4-diene-1-carboxylate hydrolyase (2-succinylbenzoate-forming) (rxn02832_c0), EC 4.2.1.113
   SHCHC -> H2O + Succinylbenzoate  (cytosol)

7. O-Succinylbenzoate:CoA ligase (AMP-forming) (rxn02831_c0), EC 6.2.1.26
   ATP + CoA + Succinylbenzoate -> PPi + AMP + H+ + Succinylbenzoyl-CoA  (cytosol)

8. O-Succinylbenzoyl-CoA 1,4-dihydroxy-2-naphthoate-lyase (rxn02898_c0), EC 4.1.3.36
   Succinylbenzoyl-CoA -> CoA + 1-4-Dihydroxy-2-naphthoate  (cytosol)

9. all-trans-octaprenyl-diphosphate:4-hydroxybenzoate 3-octaprenyltransferase (rxn03893_c0), EC 2.5.1.-, 2.5.1.39
   4-Hydroxybenzoate + Farnesylfarnesylgeraniol -> PPi + H+ + 3-Octaprenyl-4-hydroxybenzoate  (cytosol)

10. 3-octaprenyl-4-hydroxybenzoate carboxy-lyase (rxn03393_c0), EC 4.1.1.-
   H+ + 3-Octaprenyl-4-hydroxybenzoate -> CO2 + 2-Octaprenylphenol  (cytosol)

11. rxn03394 (rxn03394_c0), EC 1.14.13.-
   NADPH + O2 + H+ + 2-Octaprenylphenol -> H2O + NADP + 2-Octaprenyl-6-hydroxyphenol  (cytosol)
   Genes: UCH003_RS08110

12. S-adenosyl-L-methionine:3-(all-trans-octaprenyl)benzene-1,2-diol 2-O-methyltransferase (rxn03395_c0), EC 2.1.1.222
   S-Adenosyl-L-methionine + 2-Octaprenyl-6-hydroxyphenol -> S-Adenosyl-homocysteine + H+ + 2-Octaprenyl-6-methoxyphenol  (cytosol)